Starch and sucrose metabolism in Lactobacillus iners
Subsystem of Lactobacillus iners UPII 60-B (Tjmoutinho/Lactobacillus), a genome-scale metabolic model of Lactobacillus iners. It holds 8 reactions and 7 genes.
The model file names no subsystems; reactions are grouped by the subsystem or pathway that their identifiers have in BiGG, VMH, KEGG or MetaCyc, so a group may be only a fragment of its pathway.

reaction | equation | compartment | EC | gene rule | PMID
alpha,alpha-Trehalose:orthophosphate beta-D-glucosyltransferase | Phosphate + TRHL <-> D-Glucose + beta-D-Glucose 1-phosphate | cytosol | 2.4.1.64 | 928328_._3_._peg_._1086 | -
Maltose:phosphate 1-beta-D-glucosyltransferase | Phosphate + Maltose <-> D-Glucose + beta-D-Glucose 1-phosphate | cytosol | 2.4.1.8 | 928328_._3_._peg_._1086 | -
alpha,alpha-Trehalose-6-phosphate phosphoglucohydrolase | H2O + Trehalose 6-phosphate <-> D-Glucose + D-glucose-6-phosphate | cytosol | 3.2.1.122, 3.2.1.93 | 928328_._3_._peg_._11 | -
Maltodextrin glucosidase (maltotriose) | H2O + Amylotriose <-> D-Glucose + Maltose | cytosol | 2.4.1.8, 3.2.1.20 | 928328_._3_._peg_._1088 | -
maltose glucohydrolase | H2O + Maltose -> 2 D-Glucose | cytosol | 3.2.1.20 | 928328_._3_._peg_._1088 or 928328_._3_._peg_._883 | -
beta-D-Glucose 1-phosphate 1,6-phosphomutase | beta-D-Glucose 1-phosphate <-> beta-D-Glucose 6-phosphate | cytosol | 5.4.2.6 | 928328_._3_._peg_._1085 or 928328_._3_._peg_._1085 | -
3-phospho-D-glyceroyl-phosphate:alpha-D-glucose-1-phosphate 6-phosphotransferase | H+ + Glucose-1-phosphate + 1,3-Bisphospho-D-glycerate <-> 3-Phosphoglycerate + alpha-D-glucose-1,6-biphosphate | cytosol | 2.7.1.106 | 928328_._3_._peg_._350 | -
Maltose-6'-phosphate 6-phosphoglucohydrolase | H2O + maltose-6-phosphate -> D-Glucose + D-glucose-6-phosphate | cytosol | 3.2.1.122 | 928328_._3_._peg_._1021 | -

Genes: 928328_._3_._peg_._1088, 928328_._3_._peg_._883, 928328_._3_._peg_._1086, 928328_._3_._peg_._350, 928328_._3_._peg_._1085, 928328_._3_._peg_._11, 928328_._3_._peg_._1021